Generic genome-scale metabolic model of Homo sapiens (QuantitativeBiology/ai-hackathon-humangem): Drug metabolism (part 2 of 4)
Organism: Homo sapiens
572 reactions and 54 genes.

reaction | equation | compartment | EC | gene rule | PMID
MAR12845: conversion of open acid form to lactone form of simvastatin | ATP + simvastatin dihydroxy acid form => AMP + PPi + simvastatin lactone form | cytosol | - | - | 11950779
MAR13012: SMVitr | simvastatin lactone form [cytosol] <=> simvastatin lactone form [endoplasmic reticulum] | several | - | - | -
MAR12363: formation of 3,5-dihydrodoil simvastatin | H+ + NADPH + O2 + simvastatin lactone form => NADP+ + 3',5'-dihydrodiol-simvastatin-lactone form | endoplasmic reticulum | 1.14.13.-, 1.14.14.1 | CYP2D6 or CYP3A5 or CYP2C8 or CYP3A4 | 9321523
MAR12890: 35DSMVitr | 3',5'-dihydrodiol-simvastatin-lactone form [endoplasmic reticulum] <=> 3',5'-dihydrodiol-simvastatin-lactone form [cytosol] | several | - | - | -
MAR12364: efflux of 3,5-dihydrodiol-simvastatin-lactone form into bile | ATP [cytosol] + H2O [cytosol] + 3',5'-dihydrodiol-simvastatin-lactone form [cytosol] => ADP [cytosol] + H+ [cytosol] + Pi [cytosol] + 3',5'-dihydrodiol-simvastatin-lactone form [extracellular] | several | - | - | 19482594, 16321621, 15497697
MAR12439: oxidation of simvastatin to 6-beta-hydroxy simvastatin | H+ + NADPH + O2 + simvastatin lactone form => H2O + NADP+ + 6'-beta-hydroxy simvastatin lactone | endoplasmic reticulum | 1.14.13.-, 1.14.14.1 | CYP2D6 or CYP3A5 or CYP2C8 or CYP3A4 | 9321523, 9804052, 1976071, 1971563, 15998357, 9217719, 16388406
MAR12381: cytochrome P450 | 6'-beta-hydroxy simvastatin lactone => 3'-hydroxy-simvastatin-lactone form | endoplasmic reticulum | 1.14.13.-, 1.14.14.1 | CYP2D6 or CYP3A5 or CYP2C8 or CYP3A4 | 9321523, 9804052, 1976071, 1971563, 15998357, 9217719, 16388406
MAR12899: 3HSMVitr | 3'-hydroxy-simvastatin-lactone form [endoplasmic reticulum] <=> 3'-hydroxy-simvastatin-lactone form [cytosol] | several | - | - | -
MAR12379: conversion of 3-hydroxy simvastatin lactone to acid form | H2O + 3'-hydroxy-simvastatin-lactone form => H+ + 3'-hydroxy-simvastatin-acid form | cytosol | 3.1.1.2 | PON3 | 1976071, 9321523
MAR12380: efflux of 3-hydroxy-simvastatin-acid form into bile | ATP [cytosol] + H2O [cytosol] + 3'-hydroxy-simvastatin-acid form [cytosol] => ADP [cytosol] + H+ [cytosol] + Pi [cytosol] + 3'-hydroxy-simvastatin-acid form [extracellular] | several | - | - | 19482594, 16321621, 15497697
MAR12918: 6HSMVitr | 6'-beta-hydroxy simvastatin lactone [endoplasmic reticulum] <=> 6'-beta-hydroxy simvastatin lactone [cytosol] | several | - | - | -
MAR12437: conversion of 6-beta-hydroxy simvastatin lactone to acid form | H2O + 6'-beta-hydroxy simvastatin lactone => H+ + 6'-beta-hydroxy simvastatin acid | cytosol | 3.1.1.2 | PON3 | 1976071, 9321523
MAR12438: efflux of 6-beta-hydroxy simvastatin acid into bile | ATP [cytosol] + H2O [cytosol] + 6'-beta-hydroxy simvastatin acid [cytosol] => ADP [cytosol] + H+ [cytosol] + Pi [cytosol] + 6'-beta-hydroxy simvastatin acid [extracellular] | several | - | - | 19482594, 16321621, 15497697
MAR12443: oxidation of simvastatin to 6-exomethylene lactone form | H+ + NADPH + O2 + simvastatin lactone form => 2 H2O + NADP+ + 6'-exomethylene-simvastatin-lactone form | endoplasmic reticulum | 1.14.13.-, 1.14.14.1 | CYP2D6 or CYP3A5 or CYP2C8 or CYP3A4 | 9321523, 9804052, 1976071, 1971563, 15998357, 9217719, 16388406
MAR12427: cytochrome P450 | NADPH + 2 O2 + 6'-exomethylene-simvastatin-lactone form => H2O2 + NADP+ + 6'-beta-carboxy-simvastatin-lactone form | endoplasmic reticulum | 1.14.13.-, 1.14.14.1 | CYP2D6 or CYP3A5 or CYP2C8 or CYP3A4 | 9321523, 9804052, 1976071, 1971563, 15998357, 9217719, 16388406
MAR12914: 6CSMVitr | 6'-beta-carboxy-simvastatin-lactone form [cytosol] <=> 6'-beta-carboxy-simvastatin-lactone form [endoplasmic reticulum] | several | - | - | -
MAR12436: oxidation of 6-exomethylene simvastatin to 6-beta-hydroxy methyl simvastatin | H+ + H2O + NADPH + O2 + 6'-exomethylene-simvastatin-lactone form => H2O2 + NADP+ + 6'-beta-hydroxy-methyl-simvastatin-lactone form | endoplasmic reticulum | 1.14.13.-, 1.14.14.1 | CYP2D6 or CYP3A5 or CYP2C8 or CYP3A4 | 9321523, 9804052, 1976071, 1971563, 15998357, 9217719, 16388406
MAR12917: 6HMSMVitr | 6'-beta-hydroxy-methyl-simvastatin-lactone form [cytosol] <=> 6'-beta-hydroxy-methyl-simvastatin-lactone form [endoplasmic reticulum] | several | - | - | -
MAR13020: SMVACIDitr | simvastatin dihydroxy acid form [cytosol] <=> simvastatin dihydroxy acid form [endoplasmic reticulum] | several | - | - | -
MAR12843: glucuronidation of the open acid form of simvastatin | UDP-glucuronate + simvastatin dihydroxy acid form => UDP + simvastatin-acyl-glucuronide | endoplasmic reticulum | 2.4.1.17 | UGT1A1 or UGT1A3 | 11950779
MAR12839: beta-glucuronidase | H2O + simvastatin-acyl-glucuronide => glucuronate + H+ + simvastatin dihydroxy acid form | endoplasmic reticulum | 3.2.1.31 | - | 11950779
MAR12842: spontaneous conversion of glucuronide to lactone form of simvastatin | simvastatin-acyl-glucuronide => glucuronate + simvastatin lactone form | endoplasmic reticulum | - | - | 11950779
MAR12828: efflux of rosuvastatin by BCRP from the enterocytes into lumen | ATP [cytosol] + H2O [cytosol] + rosuvastatin [cytosol] => ADP [cytosol] + H+ [cytosol] + Pi [cytosol] + rosuvastatin [extracellular] | several | 7.6.2.2 | ABCG2 | -
MAR12834: exit of rosuvastatin into hepatic vein | rosuvastatin [cytosol] <=> rosuvastatin [extracellular] | several | - | - | 11256847, 14693307
MAR13018: RSVitr | rosuvastatin [cytosol] <=> rosuvastatin [endoplasmic reticulum] | several | - | - | -
MAR12792: demethylation of rosuvastatin in hepatocytes | H+ + NADPH + O2 + rosuvastatin => formaldehyde + H2O + NADP+ + N-desmethyl-rosuvastatin | endoplasmic reticulum | 1.14.13.- | CYP2C9 or CYP2C19 | 14693307, 11256847, 22108655
MAR12970: NDERSVitr | N-desmethyl-rosuvastatin [cytosol] <=> N-desmethyl-rosuvastatin [endoplasmic reticulum] | several | - | - | -
MAR12829: glucuronidation of rosuvastatin in hepatocytes | UDP-glucuronate + rosuvastatin => UDP + rosuvastatin-glucuronide | endoplasmic reticulum | - | UGT1A1 or UGT1A3 or UGT2B7 | 14693307, 11256847, 22108655, 26412035
MAR12830: spontaneous conversion to rosuvastatin-5S-lactone in hepatocytes | rosuvastatin-glucuronide => glucuronate + rosuvastatin-5S-lactone | endoplasmic reticulum | - | - | 14693307, 11256847, 22108655, 11950779, 15801541
MAR12981: RSVLACitr | rosuvastatin-5S-lactone [cytosol] <=> rosuvastatin-5S-lactone [endoplasmic reticulum] | several | - | - | -
MAR12833: beta-glucuronidase of rosuvastatin-glucuronide in hepatocytes | H2O + rosuvastatin-glucuronide => glucuronate + H+ + rosuvastatin | endoplasmic reticulum | - | - | 14693307, 11256847, 22108655, 11950779, 15801541
MAR12382: isomerization of pravastatin to 3-alpha-iso-pravastatin in hepatocytes | pravastatin => 3-alpha-iso-pravastatin | cytosol | - | - | 9929499, 1680649, 11192473, 9804052
MAR12383: efflux of 3-alpha-iso-pravastatin into bile | ATP [cytosol] + H2O [cytosol] + 3-alpha-iso-pravastatin [cytosol] => ADP [cytosol] + H+ [cytosol] + Pi [cytosol] + 3-alpha-iso-pravastatin [extracellular] | several | - | ABCC2 or ABCB11 or ABCG2 | 16714062, 17177112
MAR12384: 3-alpha-iso-pravastatin exit into portal blood | 3-alpha-iso-pravastatin [cytosol] <=> 3-alpha-iso-pravastatin [extracellular] | several | - | - | 11192473
MAR12900: 3ISPVSitr | 3-alpha-iso-pravastatin [endoplasmic reticulum] <=> 3-alpha-iso-pravastatin [cytosol] | several | - | - | -
MAR12430: isomerization of pravastatin to 6-epi-pravastatin in hepatocytes | pravastatin => 6-epipravastatin | cytosol | - | - | 9929499, 1680649, 11192473, 9804052
MAR12428: efflux of 6-epipravastatin into bile | ATP [cytosol] + H2O [cytosol] + 6-epipravastatin [cytosol] => ADP [cytosol] + H+ [cytosol] + Pi [cytosol] + 6-epipravastatin [extracellular] | several | - | ABCC2 or ABCB11 or ABCG2 | 16714062, 17177112
MAR12429: 6-epi-pravastatin exit into portal blood | 6-epipravastatin [cytosol] <=> 6-epipravastatin [extracellular] | several | - | - | 11192473
MAR12821: pravastatin efflux into lumen for excretion into feces | ATP [cytosol] + H2O [cytosol] + pravastatin [cytosol] => ADP [cytosol] + H+ [cytosol] + Pi [cytosol] + pravastatin [extracellular] | several | - | ABCC2 or ABCG2 | 17177112
MAR12825: uptake of pravastatin by enterocytes via proton coupled mechanism | H+ [extracellular] + pravastatin [extracellular] <=> H+ [cytosol] + pravastatin [cytosol] | several | - | - | 11192473, 1680649, 11192473
MAR12827: pravastatin exit into portal blood | pravastatin [cytosol] <=> pravastatin [extracellular] | several | - | - | 11192473
MAR12979: PVSitr | pravastatin [cytosol] <=> pravastatin [endoplasmic reticulum] | several | - | - | -
MAR12360: conversion of pravastatin to 3-alpha-5-beta-dihydroxy pravastatin in entercoytes | 2 H+ + 2 NADPH + 2 O2 + pravastatin => 2 H2O + 2 NADP+ + 3'-alpha,5'beta-dihydroxy-pravastatin / 3'-alpha5'beta6'beta-trihydroxy pravastatin | endoplasmic reticulum | 1.14.13.- | CYP3A4 | 9929499, 1680649, 9804052, 11192473
MAR12889: 35DHPVSitr | 3'-alpha,5'beta-dihydroxy-pravastatin / 3'-alpha5'beta6'beta-trihydroxy pravastatin [endoplasmic reticulum] <=> 3'-alpha,5'beta-dihydroxy-pravastatin / 3'-alpha5'beta6'beta-trihydroxy pravastatin [cytosol] | several | - | - | -
MAR12361: 3-alpha-5-beta-dihydroxy pravastatin exit into portal blood | 3'-alpha,5'beta-dihydroxy-pravastatin / 3'-alpha5'beta6'beta-trihydroxy pravastatin [cytosol] <=> 3'-alpha,5'beta-dihydroxy-pravastatin / 3'-alpha5'beta6'beta-trihydroxy pravastatin [extracellular] | several | - | - | 11192473
MAR12375: oxidation of pravastatin to 3-hydroxy pravastatin in hepatocytes | H+ + NADPH + O2 + pravastatin => H2O + NADP+ + 3'-S-hydroxy-pravastatin | endoplasmic reticulum | 1.14.13.-, 1.14.14.94 | CYP3A4 or CYP4F2 or CYP4F3 | 9929499, 1680649, 9804052, 11192473
MAR12894: 3HPVSitr | 3'-S-hydroxy-pravastatin [endoplasmic reticulum] <=> 3'-S-hydroxy-pravastatin [cytosol] | several | - | - | -
MAR12376: efflux of 3-S-hydroxy-pravastatin into bile | ATP [cytosol] + H2O [cytosol] + 3'-S-hydroxy-pravastatin [cytosol] => ADP [cytosol] + H+ [cytosol] + Pi [cytosol] + 3'-S-hydroxy-pravastatin [extracellular] | several | - | ABCC2 or ABCB11 or ABCG2 | 16714062, 17177112
MAR12377: 3-hydroxy pravastatin exit into portal blood | 3'-S-hydroxy-pravastatin [cytosol] <=> 3'-S-hydroxy-pravastatin [extracellular] | several | - | - | 11192473
MAR12991: 3HPVSCOAhc | ATP + CoA + 3'-S-hydroxy-pravastatin => AMP + PPi + 3'-S-hydroxy-pravastatin-CoA | cytosol | - | - | -
MAR12895: 3HPVSCOAitm | 3'-S-hydroxy-pravastatin-CoA [mitochondria] <=> 3'-S-hydroxy-pravastatin-CoA [cytosol] | several | - | - | -
MAR12896: 3HPVSCOAitx | 3'-S-hydroxy-pravastatin-CoA [cytosol] <=> 3'-S-hydroxy-pravastatin-CoA [peroxisome] | several | - | - | -
MAR12372: acyl-CoA oxidase | 2 CoA + 2 H2O + 2 NAD+ + O2 + 3'-S-hydroxy-pravastatin-CoA => 2 acetyl-CoA + 2 H+ + 2 H2O2 + 2 NADH + 3'-S-hydroxy-pravastatin-tetranor-CoA | peroxisome | 1.3.3.6, 4.2.1.17, 1.1.1.35, 2.3.1.16 | ACAA1 or EHHADH or HSD17B4 or ACOX1 | 1680649
MAR12569: oxidation of pravastatin to desacyl pravastatin in hepatocytes | 6 H+ + NADPH + 5 SAH + pravastatin => 2 H2O + NADP+ + 5 SAM + desacyl dehydro-pravastatin | endoplasmic reticulum | 1.14.13.- | CYP3A4 | 9929499, 1680649, 9804052, 11192474
MAR12946: DSPVSitr | desacyl dehydro-pravastatin [endoplasmic reticulum] <=> desacyl dehydro-pravastatin [cytosol] | several | - | - | -
MAR12570: efflux of desacyl dehydro-pravastatin into bile | ATP [cytosol] + H2O [cytosol] + desacyl dehydro-pravastatin [cytosol] => ADP [cytosol] + H+ [cytosol] + Pi [cytosol] + desacyl dehydro-pravastatin [extracellular] | several | - | ABCC2 or ABCB11 or ABCG2 | 16714062, 17177112
MAR12571: exit of desacyl dehydro-pravastatin into hepatic vein | desacyl dehydro-pravastatin [cytosol] <=> desacyl dehydro-pravastatin [extracellular] | several | - | - | 1680649, 11192473, 9804052, 16714062, 18563955
MAR12822: glucuronidation of pravastatin in hepatocytes | UDP-glucuronate + pravastatin => H+ + UDP + pravastatin glucuronide | endoplasmic reticulum | - | - | 1680649, 11950779
MAR12980: PVSGLUCitr | pravastatin glucuronide [endoplasmic reticulum] <=> pravastatin glucuronide [cytosol] | several | - | - | -
MAR12823: efflux of pravastatin glucuronide into bile | ATP [cytosol] + H2O [cytosol] + pravastatin glucuronide [cytosol] => ADP [cytosol] + H+ [cytosol] + Pi [cytosol] + pravastatin glucuronide [extracellular] | several | - | ABCC2 or ABCB11 or ABCG2 | 16714062, 17177112
MAR12824: exit of pravastatin glucuronide into hepatic vein | pravastatin glucuronide [cytosol] <=> pravastatin glucuronide [extracellular] | several | - | - | 1680649, 11192473, 9804052, 16714062, 18563955
MAR12869: formation of triol metabolite of pravastatin in hepatocytes | 2 H+ + 2 NADPH + 2 O2 + pravastatin => H2O2 + 2 NADP+ + triol metabolite of pravastatin | endoplasmic reticulum | 1.14.13.- | CYP3A4 | 9929499, 1680649, 9804052, 11192474
MAR12406: cytochrome P450 | H+ + NADPH + O2 + triol metabolite of pravastatin => 2 H2O + NADP+ + 3-keto-5,6,-dihydroxy-pravastatin | endoplasmic reticulum | 1.14.13.- | CYP3A4 | 9929499, 1680649, 9804052, 11192474
MAR12908: 56DHPVSitr | 3-keto-5,6,-dihydroxy-pravastatin [endoplasmic reticulum] <=> 3-keto-5,6,-dihydroxy-pravastatin [cytosol] | several | - | - | -
MAR12407: efflux of 3-keto-5,6,-dihydroxy-pravastatin into bile | ATP [cytosol] + H2O [cytosol] + 3-keto-5,6,-dihydroxy-pravastatin [cytosol] => ADP [cytosol] + H+ [cytosol] + Pi [cytosol] + 3-keto-5,6,-dihydroxy-pravastatin [extracellular] | several | - | ABCC2 or ABCB11 or ABCG2 | 16714062, 17177112
MAR12408: exit of 3-keto-5,6,-dihydroxy-pravastatin into hepatic vein | 3-keto-5,6,-dihydroxy-pravastatin [cytosol] <=> 3-keto-5,6,-dihydroxy-pravastatin [extracellular] | several | - | - | 1680649, 11192473, 9804052, 16714062, 18563955
MAR13019: TRIPVSitr | triol metabolite of pravastatin [endoplasmic reticulum] <=> triol metabolite of pravastatin [cytosol] | several | - | - | -
MAR12870: efflux of triol metabolite of pravastatin into bile | ATP [cytosol] + H2O [cytosol] + triol metabolite of pravastatin [cytosol] => ADP [cytosol] + H+ [cytosol] + Pi [cytosol] + triol metabolite of pravastatin [extracellular] | several | - | ABCC2 or ABCB11 or ABCG2 | 16714062, 17177112
MAR12871: exit of triol metabolite of pravastatin into hepatic vein | triol metabolite of pravastatin [cytosol] <=> triol metabolite of pravastatin [extracellular] | several | - | - | 1680649, 11192473, 9804052, 16714062, 18563955
MAR12811: efflux of pitavastatin by BCRP from the enterocytes into lumen | ATP [cytosol] + H2O [cytosol] + pitavastatin [cytosol] => ADP [cytosol] + H+ [cytosol] + Pi [cytosol] + pitavastatin [extracellular] | several | 7.6.2.2 | ABCG2 | -
MAR12819: efflux of pitavastatin from enterocytes into portal blood | pitavastatin [cytosol] <=> pitavastatin [extracellular] | several | - | - | 17721009, 17657716, 17086094
MAR13021: PTVSTitr | pitavastatin [cytosol] <=> pitavastatin [endoplasmic reticulum] | several | - | - | -
MAR12812: glucuronidation of pitavastatin in hepatocytes | UDP-glucuronate + pitavastatin => UDP + pitavastatin-glucuronide | endoplasmic reticulum | 2.4.1.17 | UGT1A6 or UGT2B7 or UGT1A1 or UGT1A3 or UGT1A4 | 12519692, 15801541, 11950779
MAR12813: pitavastatin acyl glucuronide lactonisation | pitavastatin-glucuronide => glucuronate + pitavastatin-lactone | endoplasmic reticulum | - | - | 12519692, 15801541, 11950779
MAR12818: hydrolysis of latone to free acid form of pitavastatin in hepatocytes | H2O + pitavastatin-lactone => H+ + pitavastatin | endoplasmic reticulum | 3.1.1.2 | PON3 | 12519692, 15801541, 11950779
MAR12815: oxidation of pitavastatin to pitavastatin-M13 in hepatocytes | H+ + NADPH + O2 + pitavastatin => H2O + NADP+ + pitavastatin-M13 | endoplasmic reticulum | 1.14.13.-, 1.14.14.1 | CYP2C9 or CYP2C8 | 12519692, 10077432
MAR12975: PTVSTM13itr | pitavastatin-M13 [endoplasmic reticulum] <=> pitavastatin-M13 [cytosol] | several | - | - | -
MAR12976: PTVSTM13te | pitavastatin-M13 [cytosol] <=> pitavastatin-M13 [extracellular] | several | - | - | -
MAR12817: oxidation of pitavastatin to pitavastatin-M3 in hepatocytes | H+ + NADPH + O2 + pitavastatin => 2 H2O + NADP+ + pitavastatin-M3 | endoplasmic reticulum | 1.14.13.- | CYP3A4 | 12519692, 10077432
MAR12978: PTVSTM3itr | pitavastatin-M3 [cytosol] <=> pitavastatin-M3 [endoplasmic reticulum] | several | - | - | -
MAR12974: PTVSTLACitr | pitavastatin-lactone [endoplasmic reticulum] <=> pitavastatin-lactone [cytosol] | several | - | - | -
MAR12814: exit of pravastatin-lactone into hepatic vein | pitavastatin-lactone [cytosol] <=> pitavastatin-lactone [extracellular] | several | - | - | 12519692, 22356292
MAR12725: efflux of fluvastatin into bile for excretion into faeces | ATP [cytosol] + H2O [cytosol] + fluvastatin [cytosol] => ADP [cytosol] + H+ [cytosol] + Pi [cytosol] + fluvastatin [extracellular] | several | - | - | 16046661, 16026004, 11368292
MAR12726: efflux of fluvastatin from enterocytes into portal blood | fluvastatin [cytosol] <=> fluvastatin [extracellular] | several | - | - | 11368292
MAR12854: threo isomer formation of fluvastatin | fluvastatin => threo-isomer of fluvastain | cytosol | - | - | 8104114
MAR12855: exit of threo-isomer of fluvastain into hepatic vein for excretion in urine | threo-isomer of fluvastain [cytosol] <=> threo-isomer of fluvastain [extracellular] | several | - | - | 8104114, 11368292
MAR12948: FVSitx | fluvastatin [cytosol] <=> fluvastatin [peroxisome] | several | - | - | -
MAR12562: formation of deoxy-fluvastatin-dinor | CoA + H2O + NAD+ + fluvastatin => acetyl-CoA + H+ + H2O2 + NADH + deoxy-fluvastatin-dinor | peroxisome | 1.3.3.6, 4.2.1.17, 1.1.1.35, 2.3.1.16 | ACAA1 or EHHADH or HSD17B4 or ACOX1 | 9804052, 8104114
MAR12944: DEOXFVSitx | deoxy-fluvastatin-dinor [cytosol] <=> deoxy-fluvastatin-dinor [peroxisome] | several | - | - | -
MAR12994: FVSCOAhc | ATP + CoA + fluvastatin => AMP + PPi + fluvastatin-CoA form | cytosol | - | - | -
MAR12949: FVSCOAitx | fluvastatin-CoA form [cytosol] <=> fluvastatin-CoA form [peroxisome] | several | - | - | -
MAR12808: acyl-CoA oxidase (fluvastatin-CoA form) | 4 CoA + 2 FAD + 2 H2O + 4 NAD+ + NADPH + fluvastatin-CoA form => 4 acetyl-CoA + 2 FADH2 + 3 H+ + 4 NADH + NADP+ + des-isoproylpropionic-acid-fluvastatin-CoA | peroxisome | 1.3.3.6, 4.2.1.17, 1.1.1.35, 2.3.1.16, 1.14.13.- | ACAA1 or EHHADH or HSD17B4 or CYP2C9 or ACOX1 | 9804052, 8104114
MAR12973: PROFVSCOAitx | des-isoproylpropionic-acid-fluvastatin-CoA [peroxisome] <=> des-isoproylpropionic-acid-fluvastatin-CoA [cytosol] | several | - | - | -
MAR12809: SAM to SAH conversion | H2O + 2 SAM + des-isoproylpropionic-acid-fluvastatin-CoA => CoA + 3 H+ + 2 SAH + des-isoproylpropionic-acid-fluvastatin | cytosol | - | - | 9804052, 8104114
MAR12810: exit of des-isoproylpropionic-acid-fluvastatin into hepatic vein | des-isoproylpropionic-acid-fluvastatin [cytosol] <=> des-isoproylpropionic-acid-fluvastatin [extracellular] | several | - | - | 8104114, 11368292
MAR13023: FVSitr | fluvastatin [cytosol] <=> fluvastatin [endoplasmic reticulum] | several | - | - | -
MAR12414: oxidation of fluvastatin to 5-hydroxy-fluvastatin in hepatocytes | H+ + NADPH + O2 + fluvastatin => H2O + NADP+ + 5-hydroxy-fluvastatin | endoplasmic reticulum | 1.14.13.-, 1.14.14.1 | CYP2D6 or CYP2C9 or CYP2C8 or CYP3A4 | 10064574, 11368292, 8104114, 9804052
MAR12412: glucuronidation of 5-hydroxy-fluvastatin | UDP-glucuronate + 5-hydroxy-fluvastatin => H+ + UDP + 5-hydroxy-fluvastatin-glucuronide | endoplasmic reticulum | - | - | 8104114
MAR12911: 5OHFVSGLUitr | 5-hydroxy-fluvastatin-glucuronide [cytosol] <=> 5-hydroxy-fluvastatin-glucuronide [endoplasmic reticulum] | several | - | - | -
MAR12444: glucuronidation of 6-hydroxy-fluvastatin | UDP-glucuronate + 5-hydroxy-fluvastatin => H+ + UDP + 6-hydroxy-fluvastatin-glucuronide | endoplasmic reticulum | - | - | 8104114
MAR12922: 6OHFVSGLUitr | 6-hydroxy-fluvastatin-glucuronide [cytosol] <=> 6-hydroxy-fluvastatin-glucuronide [endoplasmic reticulum] | several | - | - | -
MAR12910: 5OHFVSitr | 5-hydroxy-fluvastatin [endoplasmic reticulum] <=> 5-hydroxy-fluvastatin [cytosol] | several | - | - | -
MAR12415: efflux of 5-hydroxy-fluvastatin into bile for excretion into faeces | ATP [cytosol] + H2O [cytosol] + 5-hydroxy-fluvastatin [cytosol] => ADP [cytosol] + H+ [cytosol] + Pi [cytosol] + 5-hydroxy-fluvastatin [extracellular] | several | - | - | 16046661, 16026004, 11368292
MAR12446: oxidation of fluvastatin to 6-hydroxy-fluvastatin in hepatocytes | H+ + NADPH + O2 + fluvastatin => H2O + NADP+ + 6-hydroxy-fluvastatin | endoplasmic reticulum | 1.14.13.- | CYP2C9 | 10064574, 11368292, 8104114, 9804052
MAR12921: 6OHFVSitr | 6-hydroxy-fluvastatin [cytosol] <=> 6-hydroxy-fluvastatin [endoplasmic reticulum] | several | - | - | -
MAR12564: oxidation of fluvastatin to N-desisopropyl-fluvastatin in hepatocytes | 4 H+ + NADPH + O2 + 3 SAH + fluvastatin => H2O2 + NADP+ + 3 SAM + N-desisopropyl-fluvastatin | endoplasmic reticulum | 1.14.13.- | CYP2C9 | 10064574, 11368292, 8104114, 9804052
MAR12945: DESFVSitr | N-desisopropyl-fluvastatin [cytosol] <=> N-desisopropyl-fluvastatin [endoplasmic reticulum] | several | - | - | -
MAR12720: glucuronidation of fluvastatin | UDP-glucuronate + fluvastatin => UDP + fluvstatin-glucuronide | endoplasmic reticulum | - | - | 15801541, 11950779, 8104114
MAR12857: fluvastatin acyl glucuronide lactonisation | fluvstatin-glucuronide => glucuronate + trans-lactone-fluvastatin | endoplasmic reticulum | - | - | 15801541, 11950779, 8104114
MAR12724: hydrolysis of lactone to fluvastatin in hepatocytes | H2O + trans-lactone-fluvastatin => H+ + fluvastatin | endoplasmic reticulum | - | - | 15801541, 11950779, 8104114
MAR12984: TLACFVSitr | trans-lactone-fluvastatin [endoplasmic reticulum] <=> trans-lactone-fluvastatin [cytosol] | several | - | - | -
MAR12858: exit of trans-lactone-fluvastatin into hepatic vein for excretion in urine | trans-lactone-fluvastatin [cytosol] <=> trans-lactone-fluvastatin [extracellular] | several | - | - | 8104114, 11368292
MAR12537: efflux of cerivastatin by P-gp or BCRP from the enterocytes into lumen | ATP [cytosol] + H2O [cytosol] + cerivastatin [cytosol] => ADP [cytosol] + H+ [cytosol] + Pi [cytosol] + cerivastatin [extracellular] | several | 7.6.2.2 | ABCB1 or ABCG2 | 20103563
MAR12536: cerivastatin uptake by hepatocytes by active transport | ATP [cytosol] + H2O [cytosol] + cerivastatin [extracellular] => ADP [cytosol] + H+ [cytosol] + Pi [cytosol] + cerivastatin [cytosol] | several | - | - | 10976657
MAR12550: cerivastatin uptake by enterocytes | cerivastatin [extracellular] <=> cerivastatin [cytosol] | several | - | - | 10976657
MAR12939: CRVSitr | cerivastatin [cytosol] <=> cerivastatin [endoplasmic reticulum] | several | - | - | -
MAR12539: demethylation of cerivastatin to M1 in hepatocytes | 2 H+ + NADPH + O2 + SAH + cerivastatin => H2O2 + NADP+ + SAM + cerivastatin-M1 | endoplasmic reticulum | 1.14.14.1, 1.14.13.- | CYP2C8 or CYP3A4 | 12433802, 9172950, 10976657, 20739906, 9804052, 11129127
MAR12533: hydroxylation of cerivastatin-M1 to M24 in hepatocytes | H+ + NADPH + O2 + cerivastatin-M1 => H2O + NADP+ + cerivastatin-M24 | endoplasmic reticulum | 1.14.14.1, 1.14.13.- | CYP2C8 or CYP3A4 | 10976657, 12433802, 9172950, 10976657, 20739906, 9804052, 11129127
MAR12941: CRVSM24itr | cerivastatin-M24 [endoplasmic reticulum] <=> cerivastatin-M24 [cytosol] | several | - | - | -
MAR12547: efflux of cerivastatin-M24 into bile | ATP [cytosol] + H2O [cytosol] + cerivastatin-M24 [cytosol] => ADP [cytosol] + H+ [cytosol] + Pi [cytosol] + cerivastatin-M24 [extracellular] | several | 7.6.2.2 | ABCG2 | -
MAR12548: exit of cerivastatin-M24 into hepatic vein | cerivastatin-M24 [cytosol] <=> cerivastatin-M24 [extracellular] | several | - | - | 10976657
MAR12557: glucuronidation of cerivastatin-M1 | UDP-glucuronate + cerivastatin-M1 => UDP + cerivastatin-M1-glucuronide | endoplasmic reticulum | 2.4.1.17 | UGT1A1 or UGT1A3 | 9172950, 11950779, 15801541
MAR12540: beta-glucuronidase of cerivastatin-M1-glucuronide to M1 form | H2O + cerivastatin-M1-glucuronide => glucuronate + H+ + cerivastatin-M1 | endoplasmic reticulum | 3.2.1.31 | - | 9172950, 11950779, 15801541
MAR12542: spontaneous lactonisation of cerivastatin-M1 acyl glucuronide | cerivastatin-M1-glucuronide => glucuronate + cerivastatin-M22 | endoplasmic reticulum | - | - | 9172950, 11950779, 15801541
MAR12940: CRVSM22itr | cerivastatin-M22 [endoplasmic reticulum] <=> cerivastatin-M22 [cytosol] | several | - | - | -
MAR12538: hydrolysis of cerivastatin-M22 (lactone) to M1 | H2O + cerivastatin-M22 => H+ + cerivastatin-M1 | cytosol | - | - | 9172950, 11950779, 15801541
MAR12534: exit of cerivastatin-M1 into hepatic vein | cerivastatin-M1 [cytosol] <=> cerivastatin-M1 [extracellular] | several | - | - | 10976657
MAR12541: efflux of cerivastatin-M1 into bile | ATP [cytosol] + H2O [cytosol] + cerivastatin-M1 [cytosol] => ADP [cytosol] + H+ [cytosol] + Pi [cytosol] + cerivastatin-M1 [extracellular] | several | 7.6.2.2 | ABCG2 | -
MAR12543: hydroxylation of cerivastatin to M23 in hepatocytes | H+ + NADPH + O2 + cerivastatin => H2O + NADP+ + cerivastatin-M23 | endoplasmic reticulum | 1.14.14.1 | CYP2C8 | 12433802, 9172950, 10976657, 20739906, 9804052, 11129127
MAR12535: demethylation of cerivastatin-M23 to M24 in hepatocytes | 2 H+ + NADPH + O2 + SAH + cerivastatin-M23 => H2O2 + NADP+ + SAM + cerivastatin-M24 | endoplasmic reticulum | 1.14.14.1, 1.14.13.- | CYP2C8 or CYP3A4 | 10976657, 12433802, 9172950, 10976657, 20739906, 9804052, 11129127
MAR12558: glucuronidation of cerivastatin-M23 | UDP-glucuronate + cerivastatin-M23 => UDP + cerivastatin-M23-glucuronide | endoplasmic reticulum | 2.4.1.17 | UGT1A1 or UGT1A3 | 9172950, 11950779, 15801541
MAR12544: beta-glucuronidase of cerivastatin-M23-glucuronide to M23 form | H2O + cerivastatin-M23-glucuronide => glucuronate + H+ + cerivastatin-M23 | endoplasmic reticulum | 3.2.1.31 | - | 9172950, 11950779, 15801541
MAR12549: spontaneous lactonisation of cerivastatin-M23 acyl glucuronide | cerivastatin-M23-glucuronide => glucuronate + cerivastatin-M31 | endoplasmic reticulum | - | - | 9172950, 11950779, 15801541
MAR12942: CRVSM31itr | cerivastatin-M31 [cytosol] <=> cerivastatin-M31 [endoplasmic reticulum] | several | - | - | -
MAR12511: conversion of lactone to acid form of atorvastatin in hepatocytes | H2O + atorvastatin-lactone => H+ + atorvastatin-acid | cytosol | 3.1.1.2 | PON3 | 11038166, 14531725, 11950779
MAR12509: uptake of atorvastatin by enterocytes by MCT1 | H+ [extracellular] + atorvastatin-acid [extracellular] <=> H+ [cytosol] + atorvastatin-acid [cytosol] | several | - | SLC16A1 | 10751037, 14695265, 9639576
MAR12513: passive diffusion of atorvastatin into enterocytes | atorvastatin-acid [extracellular] <=> atorvastatin-acid [cytosol] | several | - | - | 21710988, 14531725
MAR12514: efflux of atorvastatin acid by P-gp from the enterocytes into lumen | ATP [cytosol] + H2O [cytosol] + atorvastatin-acid [cytosol] => ADP [cytosol] + H+ [cytosol] + Pi [cytosol] + atorvastatin-acid [extracellular] | several | 7.6.2.2 | ABCB1 | 10751037, 15616150
MAR12520: lactonization of atorvastatin in hepatocytes | ATP + atorvastatin-acid => AMP + PPi + atorvastatin-lactone | cytosol | - | - | 11038166, 14531725, 11950779
MAR12522: passive diffusion of atorvastatin lactone into hepatocytes | atorvastatin-lactone [extracellular] <=> atorvastatin-lactone [cytosol] | several | - | - | 21710988, 14531725
MAR12523: efflux of atorvastatin lactone by P-gp from the enterocytes into lumen | ATP [cytosol] + H2O [cytosol] + atorvastatin-lactone [cytosol] => ADP [cytosol] + H+ [cytosol] + Pi [cytosol] + atorvastatin-lactone [extracellular] | several | 7.6.2.2 | ABCB1 | 15616150
MAR13010: ATVLACitr | atorvastatin-lactone [cytosol] <=> atorvastatin-lactone [endoplasmic reticulum] | several | - | - | -
MAR12349: cytochrome P450 (atorvastatin-lactone) | H+ + NADPH + O2 + atorvastatin-lactone => H2O + NADP+ + 2-hydroxy-atorvastatin-lactone / ortho-hydroxy-atorvastatin lactone | endoplasmic reticulum | 1.14.13.-, 1.14.14.1 | CYP3A5 or CYP3A4 | 14531725, 9804052, 12036392, 15998357, 16388406, 18720283
MAR12347: glucuronidation of 2-hydroxy-atorvastatin-lactone in hepatocytes | UDP-glucuronate + 2-hydroxy-atorvastatin-lactone / ortho-hydroxy-atorvastatin lactone => H+ + UDP + 2-hydroxy-atorvastatin-lactone-glucuronide | endoplasmic reticulum | 2.4.1.17 | UGT1A3 or UGT1A4 | 17470524, 16258024
MAR12885: 2HATVLACGLUCitr | 2-hydroxy-atorvastatin-lactone-glucuronide [endoplasmic reticulum] <=> 2-hydroxy-atorvastatin-lactone-glucuronide [cytosol] | several | - | - | -
MAR12348: efflux of 2-hydroxy-atorvastatin-lactone-glucuronide into bile | ATP [cytosol] + H2O [cytosol] + 2-hydroxy-atorvastatin-lactone-glucuronide [cytosol] => ADP [cytosol] + H+ [cytosol] + Pi [cytosol] + 2-hydroxy-atorvastatin-lactone-glucuronide [extracellular] | several | - | ABCC2 or ABCB1 | 17470524, 16258024